Galactose metabolism in Homo sapiens
Subsystem of blankName (saracardoso/Metabolic_Models), a genome-scale metabolic model of Homo sapiens. It holds 21 reactions and 29 genes.

1. MAR04130, EC 2.7.1.6
   ATP + galactose -> ADP + alpha-D-galactose-1-phosphate + H+  (cytosol)
   Genes: GALK1 or GALK2
   MetaNetX MNXR99985

2. MAR04131, EC 2.7.7.12
   glucose-1-phosphate + UDP-galactose <-> alpha-D-galactose-1-phosphate + UDP-glucose  (cytosol)
   Genes: GALT
   KEGG R00955; MetaNetX MNXR105090

3. MAR08767, EC 2.7.7.12
   alpha-D-galactose-1-phosphate + H+ + UTP -> PPi + UDP-galactose  (cytosol)
   Genes: GALT
   KEGG R00502; MetaNetX MNXR100027

4. MAR04128, EC 5.1.3.2
   UDP-galactose -> UDP-glucose  (cytosol)
   Genes: GALE
   Evidence: PMID 191453, 845161
   KEGG R00291; MetaNetX MNXR105057 Closed in the default model.

5. MAR04132, EC 2.7.7.12
   galactose-1-phosphate + UDP-glucose -> glucose-1-phosphate + UDP-galactose  (cytosol)
   Genes: GALT
   Evidence: PMID 10993714
   KEGG R00955; MetaNetX MNXR105090

6. MAR03944, EC 2.7.7.9
   glucose-1-phosphate + H+ + UTP -> PPi + UDP-glucose  (cytosol)
   Genes: UGP2
   Evidence: PMID 223665, 4433565, 4436332, 6318818, 6320876, 8612650
   KEGG R00289; MetaNetX MNXR100022

7. MAR04303, EC 3.2.1.10, 3.2.1.20, 3.2.1.48
   H2O + sucrose -> fructose + glucose  (extracellular)
   Genes: SI or GAA or GANC or MGAM
   Evidence: PMID 12055199
   KEGG R00801; MetaNetX MNXR104638

8. MAR04832, EC 3.2.1.23
   3-keto-beta-D-galactose + glucose -> 3-ketolactose + H2O  (extracellular)
   Genes: LCT and GLB1L and GLB1 and TMPPE
   Evidence: PMID 3109378
   KEGG R04783; MetaNetX MNXR105374, MNXR109113 Closed in the default model.

9. MAR04831, EC 1.1.99.13
   lactose + NAD+ <-> 3-ketolactose + H+ + NADH  (extracellular)
   KEGG R01680; MetaNetX MNXR107115

10. MAR04414, EC 2.7.1.6
   ATP + galactose -> ADP + galactose-1-phosphate + H+  (cytosol)
   Genes: GALK1 or GALK2 or FAM227B
   Evidence: PMID 8908517
   KEGG R01092; MetaNetX MNXR99985

11. MAR04415, EC 3.2.1.23, 3.2.1.108
   H2O + lactose -> galactose + glucose  (extracellular)
   Genes: LCT and GLB1L and GLB1 and TMPPE
   Evidence: PMID 6786877
   KEGG R01100; MetaNetX MNXR101000 Closed in the default model.

12. MAR04416, EC 3.2.1.22, 3.2.1.23
   galactosylglycerol + H2O -> galactose + glycerol  (extracellular)
   Genes: GLA or GLB1 or RPL36A
   Evidence: PMID 3569296
   KEGG R01104; MetaNetX MNXR100115

13. MAR07674, EC 2.4.1.22
   glucose + UDP-galactose -> H+ + lactose + UDP  (Golgi apparatus)
   Genes: B4GALT1 or B4GALT2 or LALBA
   KEGG R00503; MetaNetX MNXR105080 Closed in the default model.

14. MAR08761, EC 2.7.1.3
   ATP + D-tagatose -> ADP + D-tagatose-6-phosphate + H+  (cytosol)
   Genes: KHK
   KEGG R02927; MetaNetX MNXR100938 Closed in the default model.

15. MAR04775, EC 2.7.1.11
   D-tagatose-6-phosphate + ITP -> H+ + IDP + tagatose-1,6-bisphosphate  (cytosol)
   Genes: PFKP or PFKL or PFKM
   Evidence: PMID 131802, 1810251
   KEGG R03239; MetaNetX MNXR105356, MNXR108041 Closed in the default model.

16. MAR04774, EC 2.7.1.11
   CDP + H+ + tagatose-1,6-bisphosphate -> CTP + D-tagatose-6-phosphate  (cytosol)
   Genes: PFKP or PFKL or PFKM
   Evidence: PMID 131802, 1810251, 193556, 2987258, 6091737
   KEGG R03237; MetaNetX MNXR105355, MNXR108039 Closed in the default model.

17. MAR08762, EC 4.1.2.13
   D-tagatose-6-phosphate -> DHAP + glyceraldehyde  (cytosol)
   Genes: ALDOC or ALDOB or ALDOA or LOC112694756
   MetaNetX MNXR99466 Closed in the default model.

18. MAR08764, EC 3.2.1.108
   H2O + lactose -> galactose + glucose  (lysosome)
   Genes: LCT
   KEGG R06114; MetaNetX MNXR101000 Closed in the default model.

19. MAR08766, EC 1.1.1.21
   galactose + H+ + NADPH <-> galactitol + NADP+  (cytosol)
   Genes: AKR1B1 or AKR1B10
   KEGG R01095; MetaNetX MNXR100012

20. Ketohexokinase (D-Tagatose) (MAR01472), EC 2.7.1.3
   ATP + D-tagatose -> ADP + H+ + D-Tagatose 1-Phosphate  (cytosol)
   Genes: KHK
   Evidence: PMID 2996495, 6284103, 6298387
   MetaNetX MNXR100938 Closed in the default model.

21. D-Tagatose 1-Phosphate D-Glyceraldehyde-3-Phosphate-Lyase (MAR01038), EC 4.1.2.13
   D-Tagatose 1-Phosphate -> DHAP + glyceraldehyde  (cytosol)
   Genes: ALDOB
   Evidence: PMID 2996495, 6284103, 6298387
   MetaNetX MNXR99463 Closed in the default model.